A KEGG organism pathway
Organism: Qiania dongpingensis (Prokaryotes > Bacteria > Clostridia > Qiania) (part 5 of 5)
Derived from the reference map by orthology, which does not show that the pathway is active here.

Further reactions
Nicotinate D-ribonucleoside <=> Nicotinate. Nicotinate D-ribonucleoside + Orthophosphate <=> Nicotinate + alpha-D-Ribose 1-phosphate + H+ (R02295, EC 2.4.2.1). Catalysed by purine-nucleoside phosphorylase: deoD.
NAD+ <=> NADP+. ATP + NAD+ <=> ADP + NADP+ (R00104, EC 2.7.1.23). Catalysed by NAD+ kinase: H9Q78_01930.
NAD+ <=> Nicotinamide. NAD+ + Histone N6-acetyl-L-lysine + H2O <=> Nicotinamide + Histone-L-lysine + O-Acetyl-ADP-ribose + H+ (R10633, EC 2.3.1.286). Catalysed by NAD-dependent protein deacetylase/lipoamidase: H9Q78_00130, H9Q78_07610.
NAD+ <=> Nicotinamide. NAD+ + Protein N6-acetyl-L-lysine + H2O <=> Nicotinamide + Protein lysine + O-Acetyl-ADP-ribose + H+ (R10634, EC 2.3.1.286). Catalysed by NAD-dependent protein deacetylase/lipoamidase: H9Q78_00130, H9Q78_07610.
dGDP <=> dGTP. dGTP + Pyruvate <=> dGDP + Phosphoenolpyruvate (R01858, EC 2.7.1.40). Catalysed by pyruvate kinase: pyk.
dGDP <=> dGMP. ATP + dGMP <=> ADP + dGDP (R02090, EC 2.7.4.8). Catalysed by guanylate kinase: gmk.
dCDP <=> dCMP. ATP + dCMP <=> ADP + dCDP (R01665, EC 2.7.4.25). Catalysed by CMP/dCMP kinase: H9Q78_00475.
L-Alanine <=> Pyruvate. L-Alanine + NAD+ + H2O <=> Pyruvate + Ammonia + NADH + H+ (R00396, EC 1.4.1.1). Catalysed by alanine dehydrogenase: H9Q78_06070.
L-Alanine <=> D-Alanine (R00401, EC 5.1.1.1). Catalysed by alanine racemase: alr (H9Q78_14205), alr (H9Q78_14350).
Formylmethanofuran <=> Formate. Formylmethanofuran + H2O <=> Formate + Methanofuran (R08060, EC 1.2.7.12). Catalysed by formylmethanofuran dehydrogenase subunit E: H9Q78_11440.
Indole <=> L-Tryptophan. L-Serine + Indole <=> L-Tryptophan + H2O (R00674, EC 4.2.1.20). Catalysed by tryptophan synthase alpha chain: H9Q78_13565; tryptophan synthase beta chain: trpB; tryptophan synthase beta chain: H9Q78_13995.
Pyridoxamine phosphate <=> Pyridoxamine. ATP + Pyridoxamine <=> ADP + Pyridoxamine phosphate (R02493, EC 2.7.1.35). Catalysed by pyridoxine kinase: H9Q78_03145.
D-Glucono-1,5-lactone <=> beta-D-Glucose. beta-D-Glucose + NAD+ <=> D-Glucono-1,5-lactone + NADH + H+ (R01520, EC 1.1.1.47). Catalysed by glucose 1-dehydrogenase: H9Q78_06615.
D-Glucono-1,5-lactone <=> beta-D-Glucose. beta-D-Glucose + NADP+ <=> D-Glucono-1,5-lactone + NADPH + H+ (R01521, EC 1.1.1.47). Catalysed by glucose 1-dehydrogenase: H9Q78_06615.
O-Phospho-L-serine <=> L-Cysteine. O-Phospho-L-serine + Hydrogen sulfide <=> L-Cysteine + Orthophosphate (R07274, EC 2.5.1.47). Catalysed by cysteine synthase: cysK.
dTTP <=> dTMP. dTTP + H2O <=> dTMP + Diphosphate (R11323, EC 3.6.1.-). Catalysed by nucleoside triphosphate pyrophosphatase: maf.
Thymidine <=> dTMP. dTMP + H2O <=> Thymidine + Orthophosphate (R01569, EC 3.1.3.5). Catalysed by 5'-nucleotidase / UDP-sugar diphosphatase: H9Q78_13200.
Biotin <=> Biotinyl-5'-AMP. ATP + Biotin <=> Diphosphate + Biotinyl-5'-AMP (R01074, EC 6.3.4.15). Catalysed by BirA family transcriptional regulator, biotin operon repressor / biotin---[acetyl-CoA-carboxylase] ligase: H9Q78_07240.
Biotinyl-5'-AMP <=> Holo-[carboxylase]. Biotinyl-5'-AMP + Apo-[carboxylase] <=> AMP + Holo-[carboxylase] (R05145, EC 6.3.4.15). Catalysed by BirA family transcriptional regulator, biotin operon repressor / biotin---[acetyl-CoA-carboxylase] ligase: H9Q78_07240.
(S)-Ureidoglycolate <=> Urea. (S)-Ureidoglycolate <=> Glyoxylate + Urea (R00776, EC 4.3.2.3). Catalysed by ureidoglycolate lyase: H9Q78_10710.
Maltose <=> D-Glucose. Maltose + H2O <=> 2 D-Glucose (R00028, EC 3.2.1.20). Catalysed by alpha-glucosidase: H9Q78_07360.
Maltose <=> D-Glucose. Amylose + n D-Glucose <=> n Maltose (R05196, EC 2.4.1.25). Catalysed by 4-alpha-glucanotransferase: malQ.
Tetrahydrobiopterin <=> 7,8-Dihydrobiopterin. Tetrahydrobiopterin + NADP+ <=> 7,8-Dihydrobiopterin + NADPH + H+ (R11765, EC 1.5.1.3). Catalysed by dihydrofolate reductase: H9Q78_14105.
L-Ribulose 5-phosphate <=> L-Ribulose. ATP + L-Ribulose <=> ADP + L-Ribulose 5-phosphate (R02439, EC 2.7.1.16). Catalysed by ribulokinase: H9Q78_10260.
Methylamine <=> N-Methyl-L-glutamate. Methylamine + L-Glutamate <=> Ammonia + N-Methyl-L-glutamate (R01586, EC 2.1.1.21). Catalysed by methylamine---glutamate N-methyltransferase subunit C: H9Q78_09585.
Propanoate <=> Propanoyl phosphate. ATP + Propanoate <=> ADP + Propanoyl phosphate (R01353, EC 2.7.2.1). Catalysed by acetate kinase: H9Q78_13585.
D-Tagatose 6-phosphate <=> D-Tagatose 1,6-bisphosphate. D-Tagatose 6-phosphate + ATP <=> D-Tagatose 1,6-bisphosphate + ADP (R03236, EC 2.7.1.11). Catalysed by 6-phosphofructokinase 1: pfkA; ATP-dependent phosphofructokinase / diphosphate-dependent phosphofructokinase: H9Q78_08910, H9Q78_14170.
D-Tagatose 6-phosphate <=> D-Tagatose 1,6-bisphosphate. CTP + D-Tagatose 6-phosphate <=> CDP + D-Tagatose 1,6-bisphosphate (R03237, EC 2.7.1.11). Catalysed by 6-phosphofructokinase 1: pfkA.
D-Tagatose 6-phosphate <=> D-Tagatose 1,6-bisphosphate. UTP + D-Tagatose 6-phosphate <=> UDP + D-Tagatose 1,6-bisphosphate (R03238, EC 2.7.1.11). Catalysed by 6-phosphofructokinase 1: pfkA.
D-Tagatose 6-phosphate <=> D-Tagatose 1,6-bisphosphate. ITP + D-Tagatose 6-phosphate <=> IDP + D-Tagatose 1,6-bisphosphate (R03239, EC 2.7.1.11). Catalysed by 6-phosphofructokinase 1: pfkA.
Glycerone <=> Glycerone phosphate. Phosphoenolpyruvate + Glycerone <=> Pyruvate + Glycerone phosphate (R01012, EC 2.7.1.121). Catalysed by phosphoenolpyruvate---glycerone phosphotransferase subunit DhaK: H9Q78_06855, dhaK (H9Q78_10095); phosphoenolpyruvate---glycerone phosphotransferase subunit DhaL: dhaL (H9Q78_06860).
4-Aminobutyraldehyde <=> 4-Aminobutanoate. 4-Aminobutyraldehyde + NADP+ + H2O <=> 4-Aminobutanoate + NADPH + H+ (R01986, EC 1.2.1.3). Catalysed by aldehyde dehydrogenase (NAD+): H9Q78_09790.
4-Aminobutyraldehyde <=> 4-Aminobutanoate. 4-Aminobutyraldehyde + NAD+ + H2O <=> 4-Aminobutanoate + NADH + H+ (R02549, EC 1.2.1.3). Catalysed by aldehyde dehydrogenase (NAD+): H9Q78_09790.
3,4-Dihydroxymandelaldehyde <=> 3,4-Dihydroxyphenylethyleneglycol. 3,4-Dihydroxyphenylethyleneglycol + NAD+ <=> 3,4-Dihydroxymandelaldehyde + NADH + H+ (R04880, EC 1.1.1.1). Catalysed by alcohol dehydrogenase: H9Q78_02820, H9Q78_10450.
N-Methylhydantoin <=> N-Carbamoylsarcosine. ATP + N-Methylhydantoin + 2 H2O <=> ADP + Orthophosphate + N-Carbamoylsarcosine (R03187, EC 3.5.2.14). Catalysed by N-methylhydantoinase A: H9Q78_04490; N-methylhydantoinase B: H9Q78_04495.
3'-Phosphoadenylyl sulfate <=> Adenylyl sulfate. 3'-Phosphoadenylyl sulfate + H2O <=> Adenylyl sulfate + Orthophosphate (R00508, EC 3.1.3.7). Catalysed by bifunctional oligoribonuclease and PAP phosphatase NrnA: H9Q78_12730.
UDP-L-arabinose <=> UDP-L-arabinofuranose (R09009, EC 5.4.99.9). Catalysed by UDP-galactopyranose mutase: glf.
Raffinose <=> Melibiose. Raffinose + H2O <=> Melibiose + D-Fructose (R02410, EC 3.2.1.26). Catalysed by beta-fructofuranosidase: H9Q78_03685.
Stachyose <=> D-Gal alpha 1->6D-Gal alpha 1->6D-Glucose. Stachyose + H2O <=> D-Gal alpha 1->6D-Gal alpha 1->6D-Glucose + D-Fructose (R03635, EC 3.2.1.26). Catalysed by beta-fructofuranosidase: H9Q78_03685.
sn-Glycerol 3-phosphate <=> Glycerone phosphate. sn-Glycerol 3-phosphate + NAD+ <=> Glycerone phosphate + NADH + H+ (R00842, EC 1.1.1.94). Catalysed by glycerol-3-phosphate dehydrogenase (NAD(P)+): H9Q78_00665.
sn-Glycerol 3-phosphate <=> Glycerone phosphate. sn-Glycerol 3-phosphate + NADP+ <=> Glycerone phosphate + NADPH + H+ (R00844, EC 1.1.1.94). Catalysed by glycerol-3-phosphate dehydrogenase (NAD(P)+): H9Q78_00665.
sn-Glycerol 3-phosphate <=> Glycerol. ATP + Glycerol <=> ADP + sn-Glycerol 3-phosphate (R00847, EC 2.7.1.30). Catalysed by glycerol kinase: glpK (H9Q78_05225), glpK (H9Q78_05700).
sn-Glycerol 3-phosphate <=> Glycerone phosphate. sn-Glycerol 3-phosphate + FAD <=> Glycerone phosphate + FADH2 (R00848, EC 1.1.5.3). Catalysed by glycerol-3-phosphate dehydrogenase: H9Q78_05245.
sn-Glycerol 3-phosphate <=> 1-Acyl-sn-glycerol 3-phosphate. Acyl phosphate + sn-Glycerol 3-phosphate <=> 1-Acyl-sn-glycerol 3-phosphate + Orthophosphate (R12241, EC 2.3.1.275). Catalysed by acyl phosphate:glycerol-3-phosphate acyltransferase: plsY (H9Q78_00660), H9Q78_10200.
1,2-Diacyl-sn-glycerol <=> Phosphatidate. ATP + 1,2-Diacyl-sn-glycerol <=> ADP + Phosphatidate (R02240, EC 2.7.1.107). Catalysed by diacylglycerol kinase (ATP): H9Q78_13570.
1,2-Diacyl-sn-glycerol <=> 3-D-Glucosyl-1,2-diacylglycerol. UDP-glucose + 1,2-Diacyl-sn-glycerol <=> UDP + 3-D-Glucosyl-1,2-diacylglycerol (R02689, EC 2.4.1.315). Catalysed by processive 1,2-diacylglycerol beta-glucosyltransferase: H9Q78_10195.
3-D-Glucosyl-1,2-diacylglycerol <=> Diglucosyldiacylglycerol. 3-D-Glucosyl-1,2-diacylglycerol + UDP-glucose <=> Diglucosyldiacylglycerol + UDP (R04377, EC 2.4.1.315). Catalysed by processive 1,2-diacylglycerol beta-glucosyltransferase: H9Q78_10195.
Diglucosyldiacylglycerol <=> Glycerophosphoglycoglycerolipid. Phosphatidylglycerol + Diglucosyldiacylglycerol <=> 1,2-Diacyl-sn-glycerol + Glycerophosphoglycoglycerolipid (R05081, EC 2.7.8.20). Catalysed by lipoteichoic acid synthase: H9Q78_03605.
alpha-Kojibiosyldiacylglycerol <=> Glycerophosphoglycoglycerolipid. Phosphatidylglycerol + alpha-Kojibiosyldiacylglycerol <=> 1,2-Diacyl-sn-glycerol + Glycerophosphoglycoglycerolipid (R10849, EC 2.7.8.20). Catalysed by lipoteichoic acid synthase: H9Q78_03605.
CDP-diacylglycerol <=> Phosphatidylglycerophosphate. CDP-diacylglycerol + sn-Glycerol 3-phosphate <=> CMP + Phosphatidylglycerophosphate (R01801, EC 2.7.8.5). Catalysed by CDP-diacylglycerol---glycerol-3-phosphate 3-phosphatidyltransferase: pgsA (H9Q78_01580).
CDP-diacylglycerol + Phosphatidylglycerol <=> Cardiolipin. Phosphatidylglycerol + CDP-diacylglycerol <=> Cardiolipin + CMP (R02030, EC 2.7.8.41). Catalysed by cardiolipin synthase (CMP-forming): H9Q78_11160.
Cardiolipin <=> Phosphatidylglycerol. 2 Phosphatidylglycerol <=> Cardiolipin + Glycerol (R07390, EC 2.7.8.-). Catalysed by cardiolipin synthase A/B: cls (H9Q78_00170), cls (H9Q78_01400).
D-Glucose 6-phosphate <=> D-Glucose. ATP + D-Glucose <=> ADP + D-Glucose 6-phosphate (R00299, EC 2.7.1.2). Catalysed by glucokinase: H9Q78_07555.
D-Glucose 6-phosphate <=> D-Fructose 6-phosphate (R00771, EC 5.3.1.9). Catalysed by glucose-6-phosphate isomerase: H9Q78_08805.
Cys-Gly <=> Glycine + L-Cysteine. Cys-Gly + H2O <=> L-Cysteine + Glycine (R00899, EC 3.4.13.-). Catalysed by dipeptidase D: H9Q78_00745.
R-S-Cysteinylglycine <=> S-Substituted L-cysteine. R-S-Cysteinylglycine + H2O <=> S-Substituted L-cysteine + Glycine (R04951, EC 3.4.13.-). Catalysed by dipeptidase D: H9Q78_00745.
Glutathione disulfide <=> Glutathione. Hydrogen peroxide + 2 Glutathione <=> Glutathione disulfide + 2 H2O (R00274, EC 1.11.1.9). Catalysed by glutathione peroxidase: H9Q78_08140.
L-Fucose <=> L-Fuculose (R03163, EC 5.3.1.25, 5.3.1.3). Catalysed by L-fucose/D-arabinose isomerase: H9Q78_12545, H9Q78_12595.
L-Fuculose 1-phosphate <=> Glycerone phosphate. L-Fuculose 1-phosphate <=> Glycerone phosphate + (S)-Lactaldehyde (R02262, EC 4.1.2.17). Catalysed by L-fuculose-phosphate aldolase: H9Q78_10255, H9Q78_12550, H9Q78_12565.
Nitroalkane <=> Nitrite. Ethylnitronate + Oxygen + Reduced FMN <=> Acetaldehyde + Nitrite + FMN + H2O (R00025, EC 1.13.12.16). Catalysed by nitronate monooxygenase: H9Q78_08575.
L-Asparagine <=> L-Aspartate. L-Asparagine + H2O <=> L-Aspartate + Ammonia (R00485, EC 3.5.1.1). Catalysed by L-asparaginase: H9Q78_08185, H9Q78_14235.
ITP <=> IMP. ITP + H2O <=> IMP + Diphosphate (R00720, EC 3.6.1.66). Catalysed by XTP/dITP diphosphohydrolase: H9Q78_05615.
Ethanol <=> Acetaldehyde. Ethanol + NAD+ <=> Acetaldehyde + NADH + H+ (R00754, EC 1.1.1.1). Catalysed by alcohol dehydrogenase: H9Q78_02820, H9Q78_10450.
D-Sorbitol <=> D-Fructose. D-Sorbitol + NAD+ <=> D-Fructose + NADH + H+ (R00875, EC 1.1.1.14). Catalysed by L-iditol 2-dehydrogenase: H9Q78_12110.
D-Ribose <=> D-Ribose 5-phosphate. ATP + D-Ribose <=> ADP + D-Ribose 5-phosphate (R01051, EC 2.7.1.15). Catalysed by ribokinase: H9Q78_07680.
ADP-ribose <=> D-Ribose 5-phosphate. ADP-ribose + H2O <=> AMP + D-Ribose 5-phosphate (R01054, EC 3.6.1.13, 3.6.1.-). Catalysed by ADP-ribose diphosphatase: H9Q78_02560.
O-Acetyl-L-homoserine <=> L-Homocysteine. O-Acetyl-L-homoserine + Hydrogen sulfide <=> L-Homocysteine + Acetate (R01287, EC 2.5.1.49). Catalysed by O-acetylhomoserine (thiol)-lyase: H9Q78_00235, H9Q78_12375.
Cob(I)alamin <=> Cobamide coenzyme. ATP + Cob(I)alamin <=> Triphosphate + Cobamide coenzyme (R01492, EC 2.5.1.17). Catalysed by cob(I)alamin adenosyltransferase: H9Q78_00370, H9Q78_06535.
Deoxycytidine <=> dCMP. dCMP + H2O <=> Deoxycytidine + Orthophosphate (R01664, EC 3.1.3.5). Catalysed by 5'-nucleotidase / UDP-sugar diphosphatase: H9Q78_13200.
(R)-S-Lactoylglutathione <=> (R)-Lactate. (R)-S-Lactoylglutathione + H2O <=> Glutathione + (R)-Lactate (R01736, EC 3.1.2.6). Catalysed by hydroxyacylglutathione hydrolase: H9Q78_11525.
O-Acetyl-L-homoserine <=> L-Homoserine. Acetyl-CoA + L-Homoserine <=> CoA + O-Acetyl-L-homoserine (R01776, EC 2.3.1.31). Catalysed by homoserine O-succinyltransferase/O-acetyltransferase: metA.
O-Acetyl-L-homoserine <=> L-Homocysteine. O-Acetyl-L-homoserine + Thiosulfate + Thioredoxin + H+ <=> L-Homocysteine + Sulfite + Thioredoxin disulfide + Acetate (R02026). Catalysed by O-acetylhomoserine (thiol)-lyase: H9Q78_00235, H9Q78_12375.
Imidazole-4-acetaldehyde <=> Imidazole-4-acetate. Imidazole-4-acetaldehyde + NAD+ + H2O <=> Imidazole-4-acetate + NADH + H+ (R04065, EC 1.2.1.3). Catalysed by aldehyde dehydrogenase (NAD+): H9Q78_09790.
(S)-Lactaldehyde <=> Methylglyoxal. (S)-Lactaldehyde + NADP+ <=> Methylglyoxal + NADPH + H+ (R02260, EC 1.1.1.283). Catalysed by methylglyoxal/glyoxal reductase: H9Q78_12500.
Nicotinamide-beta-riboside <=> Nicotinamide. Nicotinamide-beta-riboside + Orthophosphate <=> Nicotinamide + alpha-D-Ribose 1-phosphate (R02294, EC 2.4.2.1). Catalysed by purine-nucleoside phosphorylase: deoD.
Nicotinamide-beta-riboside <=> Nicotinamide D-ribonucleotide. Nicotinamide D-ribonucleotide + H2O <=> Nicotinamide-beta-riboside + Orthophosphate (R02323, EC 3.1.3.5). Catalysed by 5'-nucleotidase / UDP-sugar diphosphatase: H9Q78_13200.
Nicotinamide D-ribonucleotide <=> NAD+. NAD+ + H2O <=> AMP + Nicotinamide D-ribonucleotide (R00103, EC 3.6.1.22). Catalysed by NAD+ diphosphatase: H9Q78_03265.
Nicotinamide D-ribonucleotide <=> NAD+. ATP + Nicotinamide D-ribonucleotide <=> Diphosphate + NAD+ (R00137, EC 2.7.7.18). Catalysed by nicotinate-nucleotide adenylyltransferase: H9Q78_01060.
L-Rhamnose <=> L-Rhamnulose (R02437, EC 5.3.1.14). Catalysed by L-rhamnose isomerase: H9Q78_04975, H9Q78_13755.
L-Rhamnulose <=> L-Rhamnulose 1-phosphate. ATP + L-Rhamnulose <=> ADP + L-Rhamnulose 1-phosphate (R03014, EC 2.7.1.5). Catalysed by rhamnulokinase: H9Q78_06015, H9Q78_12555, H9Q78_12570.
Deoxycytidine <=> Deoxyuridine. Deoxycytidine + H2O <=> Deoxyuridine + Ammonia (R02485, EC 3.5.4.5). Catalysed by cytidine deaminase: H9Q78_10975, cdd.
Deoxyuridine <=> dUMP. dUMP + H2O <=> Deoxyuridine + Orthophosphate (R02102, EC 3.1.3.5). Catalysed by 5'-nucleotidase / UDP-sugar diphosphatase: H9Q78_13200.
Deoxyuridine <=> Uracil. Deoxyuridine + Orthophosphate <=> Uracil + 2-Deoxy-D-ribose 1-phosphate (R02484, EC 2.4.2.3, 2.4.2.1). Catalysed by uridine phosphorylase: udp; purine-nucleoside phosphorylase: deoD.
(R)-S-Lactoylglutathione <=> Methylglyoxal. (R)-S-Lactoylglutathione <=> Glutathione + Methylglyoxal (R02530, EC 4.4.1.5). Catalysed by lactoylglutathione lyase: H9Q78_02020, H9Q78_12450.
beta-D-Fructose 6-phosphate <=> alpha-D-Glucose 6-phosphate. alpha-D-Glucose 6-phosphate <=> beta-D-Fructose 6-phosphate (R02740, EC 5.3.1.9). Catalysed by glucose-6-phosphate isomerase: H9Q78_08805.
2-Deoxy-D-ribose 1-phosphate <=> 2-Deoxy-D-ribose 5-phosphate (R02749, EC 5.4.2.7). Catalysed by phosphopentomutase: H9Q78_11235.
2-Deoxy-D-ribose 5-phosphate <=> D-Glyceraldehyde 3-phosphate. 2-Deoxy-D-ribose 5-phosphate <=> D-Glyceraldehyde 3-phosphate + Acetaldehyde (R01066, EC 4.1.2.4). Catalysed by deoxyribose-phosphate aldolase: deoC (H9Q78_12355), deoC (H9Q78_14145).
2-Deoxy-D-ribose 5-phosphate <=> Deoxyribose. 2-Deoxy-D-ribose 5-phosphate + ADP <=> Deoxyribose + ATP (R02750, EC 2.7.1.15). Catalysed by ribokinase: H9Q78_07680.
3-Oxoacyl-[acyl-carrier protein] <=> (3R)-3-Hydroxyacyl-[acyl-carrier protein]. (3R)-3-Hydroxyacyl-[acyl-carrier protein] + NADP+ <=> 3-Oxoacyl-[acyl-carrier protein] + NADPH + H+ (R02767, EC 1.1.1.100). Catalysed by 3-oxoacyl-[acyl-carrier protein] reductase: H9Q78_01680, fabG, H9Q78_10385.
(3R)-3-Hydroxyacyl-[acyl-carrier protein] <=> trans-2,3-Dehydroacyl-[acyl-carrier protein]. (3R)-3-Hydroxyacyl-[acyl-carrier protein] <=> trans-2,3-Dehydroacyl-[acyl-carrier protein] + H2O (R10208, EC 4.2.1.59). Catalysed by 3-hydroxyacyl-[acyl-carrier-protein] dehydratase: fabZ.
UDP-N-acetylmuramoyl-L-alanine <=> UDP-N-acetylmuramoyl-L-alanyl-D-glutamate. ATP + UDP-N-acetylmuramoyl-L-alanine + D-Glutamate <=> ADP + Orthophosphate + UDP-N-acetylmuramoyl-L-alanyl-D-glutamate (R02783, EC 6.3.2.9). Catalysed by UDP-N-acetylmuramoylalanine--D-glutamate ligase: murD (H9Q78_14310).
UDP-N-acetylmuramoyl-L-alanyl-D-glutamate <=> UDP-N-acetylmuramoyl-L-alanyl-gamma-D-glutamyl-L-lysine. ATP + UDP-N-acetylmuramoyl-L-alanyl-D-glutamate + L-Lysine <=> ADP + Orthophosphate + UDP-N-acetylmuramoyl-L-alanyl-gamma-D-glutamyl-L-lysine (R02786, EC 6.3.2.7). Catalysed by UDP-N-acetylmuramoyl-L-alanyl-D-glutamate-L-lysine ligase: H9Q78_12455.
UDP-N-acetylmuramoyl-L-alanyl-gamma-D-glutamyl-L-lysine <=> UDPMurNAc(oyl-L-Ala-D-gamma-Glu-L-Lys-D-Ala-D-Ala). ATP + UDP-N-acetylmuramoyl-L-alanyl-gamma-D-glutamyl-L-lysine + D-Alanyl-D-alanine <=> ADP + Orthophosphate + UDPMurNAc(oyl-L-Ala-D-gamma-Glu-L-Lys-D-Ala-D-Ala) (R04573, EC 6.3.2.10). Catalysed by UDP-N-acetylmuramoyl-tripeptide--D-alanyl-D-alanine ligase: H9Q78_03210.
UDPMurNAc(oyl-L-Ala-D-gamma-Glu-L-Lys-D-Ala-D-Ala) <=> MurAc(oyl-L-Ala-D-gamma-Glu-L-Lys-D-Ala-D-Ala)-diphospho-undecaprenol. UDPMurNAc(oyl-L-Ala-D-gamma-Glu-L-Lys-D-Ala-D-Ala) + di-trans,poly-cis-Undecaprenyl phosphate <=> UMP + MurAc(oyl-L-Ala-D-gamma-Glu-L-Lys-D-Ala-D-Ala)-diphospho-undecaprenol (R05629, EC 2.7.8.13). Catalysed by phospho-N-acetylmuramoyl-pentapeptide-transferase: H9Q78_14305.
MurAc(oyl-L-Ala-D-gamma-Glu-L-Lys-D-Ala-D-Ala)-diphospho-undecaprenol <=> Undecaprenyl-diphospho-N-acetylmuramoyl-(N-acetylglucosamine)-L-alanyl-gamma-D-glutamyl-L-lysyl-D-alanyl-D-alanine. MurAc(oyl-L-Ala-D-gamma-Glu-L-Lys-D-Ala-D-Ala)-diphospho-undecaprenol + UDP-N-acetyl-alpha-D-glucosamine <=> Undecaprenyl-diphospho-N-acetylmuramoyl-(N-acetylglucosamine)-L-alanyl-gamma-D-glutamyl-L-lysyl-D-alanyl-D-alanine + UDP (R05662, EC 2.4.1.227). Catalysed by UDP-N-acetylglucosamine--N-acetylmuramyl-(pentapeptide) pyrophosphoryl-undecaprenol N-acetylglucosamine transferase: H9Q78_08785.
XTP <=> Xanthosine 5'-phosphate. XTP + H2O <=> Xanthosine 5'-phosphate + Diphosphate (R02720, EC 3.6.1.66). Catalysed by XTP/dITP diphosphohydrolase: H9Q78_05615.
Pantetheine <=> Pantetheine 4'-phosphate. ATP + Pantetheine <=> ADP + Pantetheine 4'-phosphate (R02971, EC 2.7.1.33). Catalysed by type III pantothenate kinase: H9Q78_00160.
3-Mercaptolactate <=> Mercaptopyruvate. 3-Mercaptolactate + NAD+ <=> Mercaptopyruvate + NADH + H+ (R03104, EC 1.1.1.27). Catalysed by L-lactate dehydrogenase: H9Q78_11255.
UDP-N-acetylmuramoyl-L-alanine <=> UDP-N-acetylmuramate. ATP + UDP-N-acetylmuramate + L-Alanine <=> ADP + Orthophosphate + UDP-N-acetylmuramoyl-L-alanine (R03193, EC 6.3.2.8). Catalysed by UDP-N-acetylmuramate--alanine ligase: murC (H9Q78_07500).
4-Trimethylammoniobutanal <=> 4-Trimethylammoniobutanoate. 4-Trimethylammoniobutanal + NAD+ + H2O <=> 4-Trimethylammoniobutanoate + NADH + H+ (R03283, EC 1.2.1.3). Catalysed by aldehyde dehydrogenase (NAD+): H9Q78_09790.
Butanal <=> 1-Butanol. Butanal + NADH + H+ <=> 1-Butanol + NAD+ (R03544, EC 1.1.1.-). Catalysed by butanol dehydrogenase: H9Q78_00230.
Butanal <=> 1-Butanol. Butanal + NADPH + H+ <=> 1-Butanol + NADP+ (R03545, EC 1.1.1.-). Catalysed by butanol dehydrogenase: H9Q78_00230.
Carbamate <=> Carbamoyl phosphate. ATP + Carbamate <=> ADP + Carbamoyl phosphate (R01395, EC 2.7.2.2, 6.3.5.5). Catalysed by carbamate kinase: arcC, H9Q78_03055; carbamoyl-phosphate synthase large subunit: carB, H9Q78_07020; carbamoyl-phosphate synthase small subunit: H9Q78_02445.
D-Allose 6-phosphate <=> D-Allulose 6-phosphate (R09030, EC 5.3.1.6). Catalysed by ribose 5-phosphate isomerase B: rpiB, H9Q78_10265.
Glutaminyl-tRNA <=> L-Glutamine. ATP + L-Glutamine + tRNA(Gln) <=> AMP + Diphosphate + Glutaminyl-tRNA (R03652, EC 6.1.1.18). Catalysed by glutaminyl-tRNA synthetase: H9Q78_14420.
Phylloquinone <=> Phylloquinol. Phylloquinone + NADH + H+ <=> Phylloquinol + NAD+ (R03816, EC 1.6.5.2). Catalysed by NAD(P)H dehydrogenase (quinone): H9Q78_11435.
Glutaminyl-tRNA <=> L-Glutamyl-tRNA(Gln). Glutaminyl-tRNA + L-Glutamate + Orthophosphate + ADP <=> L-Glutamyl-tRNA(Gln) + L-Glutamine + ATP + H2O (R03905, EC 6.3.5.7). Catalysed by aspartyl-tRNA(Asn)/glutamyl-tRNA(Gln) amidotransferase subunit A: gatA (H9Q78_06825); aspartyl-tRNA(Asn)/glutamyl-tRNA(Gln) amidotransferase subunit B: gatB (H9Q78_06820); aspartyl-tRNA(Asn)/glutamyl-tRNA(Gln) amidotransferase subunit C: gatC (H9Q78_06830).
5-Hydroxyindoleacetaldehyde <=> 5-Hydroxyindoleacetate. 5-Hydroxyindoleacetaldehyde + NAD+ + H2O <=> 5-Hydroxyindoleacetate + H+ + NADH (R04903, EC 1.2.1.3). Catalysed by aldehyde dehydrogenase (NAD+): H9Q78_09790.
L-Selenocystathionine <=> Selenohomocysteine. L-Selenocystathionine + H2O <=> Selenohomocysteine + Ammonia + Pyruvate (R04941, EC 4.4.1.13). Catalysed by cysteine-S-conjugate beta-lyase: H9Q78_12885.
L-Selenomethionine <=> Selenomethionyl-tRNA(Met). ATP + L-Selenomethionine + tRNA(Met) <=> AMP + Diphosphate + Selenomethionyl-tRNA(Met) (R04773, EC 6.1.1.10). Catalysed by methionyl-tRNA synthetase: metG (H9Q78_07890).
trans-3-Chloroacrylic acid <=> trans-3-Chloroallyl aldehyde. trans-3-Chloroallyl aldehyde + H2O <=> trans-3-Chloroacrylic acid + 2 H+ (R05237, EC 1.2.1.3). Catalysed by aldehyde dehydrogenase (NAD+): H9Q78_09790.
trans-3-Chloroallyl aldehyde <=> trans-3-Chloro-2-propene-1-ol. trans-3-Chloro-2-propene-1-ol + NAD+ <=> trans-3-Chloroallyl aldehyde + NADH + H+ (R05233, EC 1.1.1.1). Catalysed by alcohol dehydrogenase: H9Q78_02820, H9Q78_10450.
cis-3-Chloroacrylic acid <=> cis-3-Chloroallyl aldehyde. cis-3-Chloroallyl aldehyde + H2O <=> cis-3-Chloroacrylic acid + 2 H+ (R05238, EC 1.2.1.3). Catalysed by aldehyde dehydrogenase (NAD+): H9Q78_09790.
cis-3-Chloroallyl aldehyde <=> cis-3-Chloro-2-propene-1-ol. cis-3-Chloro-2-propene-1-ol + NAD+ <=> cis-3-Chloroallyl aldehyde + NADH + H+ (R05234, EC 1.1.1.1). Catalysed by alcohol dehydrogenase: H9Q78_02820, H9Q78_10450.
Chloroacetic acid <=> Chloroacetaldehyde. Chloroacetaldehyde + NAD+ + H2O <=> Chloroacetic acid + NADH + H+ (R05286, EC 1.2.1.3). Catalysed by aldehyde dehydrogenase (NAD+): H9Q78_09790.
Cobalt-precorrin 3 <=> Cobalt-precorrin 4. Cobalt-precorrin 3 + S-Adenosyl-L-methionine <=> Cobalt-precorrin 4 + S-Adenosyl-L-homocysteine (R05809, EC 2.1.1.131). Catalysed by precorrin-3B C17-methyltransferase / cobalt-factor III methyltransferase: cobJ.
L-Allothreonine <=> Glycine. L-Allothreonine <=> Glycine + Acetaldehyde (R06171, EC 4.1.2.48). Catalysed by threonine aldolase: ltaE.
Propan-2-ol <=> Acetone. Acetone + NADPH + H+ <=> Propan-2-ol + NADP+ (R01550, EC 1.1.1.80). Catalysed by isopropanol dehydrogenase (NADP+): H9Q78_07930, H9Q78_12360.
Propan-2-ol <=> Acetone. Propan-2-ol + NAD+ <=> Acetone + NADH + H+ (R10703, EC 1.1.1.-). Catalysed by alcohol dehydrogenase: H9Q78_03785.
(S)-2-Aminobutanoate <=> 2-Oxobutanoate. (S)-2-Aminobutanoate + 2-Oxoglutarate <=> 2-Oxobutanoate + L-Glutamate (R10991, EC 2.6.1.42). Catalysed by branched-chain amino acid aminotransferase: H9Q78_03975.
Acyl-[acyl-carrier protein] <=> Acyl phosphate. Acyl-[acyl-carrier protein] + Orthophosphate <=> Acyl phosphate + Acyl-carrier protein (R12240, EC 2.3.1.274). Catalysed by phosphate acyltransferase: plsX (H9Q78_01650).
Acyl-[acyl-carrier protein] + Malonyl-[acyl-carrier protein] <=> 3-Oxoacyl-[acyl-carrier protein] + CO2 + Acyl-carrier protein (R02768, EC 2.3.1.179). Catalysed by 3-oxoacyl-[acyl-carrier-protein] synthase II: fabF.

Other genes on the map
atpB (H9Q78_09335): F0F1 ATP synthase subunit A [K02108]
atpF (H9Q78_09345): F0F1 ATP synthase subunit B [K02109]
atpE (H9Q78_09340): ATP synthase F0 subunit C [K02110]
H9Q78_09355: F0F1 ATP synthase subunit alpha [K02111; EC 7.1.2.2, 7.2.2.1]
atpD (H9Q78_09365): F0F1 ATP synthase subunit beta [K02112; EC 7.1.2.2, 7.2.2.1]
H9Q78_09350: F0F1 ATP synthase subunit delta [K02113]
atpC (H9Q78_09370): ATP synthase F1 subunit epsilon [K02114]
atpG (H9Q78_09360): ATP synthase F1 subunit gamma [K02115]
H9Q78_07985: V-type ATP synthase subunit A [K02117; EC 7.1.2.2, 7.2.2.1]
H9Q78_07990: V-type ATP synthase subunit B [K02118]
H9Q78_07960: V-type ATPase subunit [K02119]
H9Q78_07995: V-type ATP synthase subunit D [K02120]
H9Q78_07975: V-type ATP synthase subunit F [K02122]
H9Q78_07965: ATPase [K02123]
H9Q78_07970: ATPase [K02124]
H9Q78_07690: RbsD or FucU transport [K02431; EC 5.1.3.29]
nagB (H9Q78_07800): glucosamine-6-phosphate deaminase [K02564; EC 3.5.99.6]
H9Q78_00570: penicillin-binding protein 2 [K05364]
H9Q78_10375: transglycosylase domain-containing protein [K05366; EC 2.4.99.28, 3.4.16.4]
H9Q78_01225: penicillin-binding protein [K05515; EC 3.4.16.4]
H9Q78_00410: D-alanyl-D-alanine carboxypeptidase [K07258; EC 3.4.16.4]
H9Q78_01195: D-alanyl-D-alanine carboxypeptidase [K07258; EC 3.4.16.4]
H9Q78_02530: D-alanyl-D-alanine carboxypeptidase [K07258; EC 3.4.16.4]
H9Q78_08110: D-alanyl-D-alanine carboxypeptidase [K07258; EC 3.4.16.4]
H9Q78_14295: penicillin-binding protein 2 [K08384]
H9Q78_14300: peptidoglycan glycosyltransferase [K08384]
H9Q78_03825: M15 family metallopeptidase [K18866; EC 3.4.13.22, 3.4.17.14]
H9Q78_08605: hypothetical protein [K28013; EC 4.3.1.12]

The pathway described above: Metabolic pathways - Qiania dongpingensis
KEGG pathway qdo01100

Modules complete in this genome
Lysine biosynthesis, DAP aminotransferase pathway, aspartate => lysine (M00527)
Valine/isoleucine biosynthesis, pyruvate => valine / 2-oxobutanoate => isoleucine (M00019)
Cysteine biosynthesis, serine => cysteine (M00021)
Tryptophan biosynthesis, chorismate => tryptophan (M00023)
Ornithine biosynthesis, glutamate => ornithine (M00028)
De novo pyrimidine biosynthesis, glutamine (+ PRPP) => UMP (M00051)
beta-Oxidation, acyl-CoA synthesis (M00086)
C1-unit interconversion, prokaryotes (M00140)
Glycolysis, core module involving three-carbon compounds (M00002)
PRPP biosynthesis, ribose-5P => PRPP (M00005)
Glycolysis (Embden-Meyerhof pathway), glucose => pyruvate (M00001)
Pentose phosphate pathway, non-oxidative phase, fructose-6P => ribose-5P (M00007)
Proline biosynthesis, glutamate => proline (M00015)
Coenzyme A biosynthesis, pantothenate => CoA (M00120)
Cobalamin biosynthesis, cobyrinate a,c-diamide => cobalamin (M00122)
UDP-Glc biosynthesis, Glc => UDP-Glc (M00549)
Isoleucine biosynthesis, threonine => 2-oxobutanoate => isoleucine (M00570)
F-type ATPase, prokaryotes and chloroplasts (M00157)
Phosphate acetyltransferase-acetate kinase pathway, acetyl-CoA => acetate (M00579)
Leucine biosynthesis, 2-oxoisovalerate => 2-oxoisocaproate (M00432)
Fatty acid biosynthesis, elongation (M00083)
Pyruvate oxidation, pyruvate => acetyl-CoA (M00307)
Arginine biosynthesis, ornithine => arginine (M00844)
dTDP-L-Rha biosynthesis, Glc-1P => dTDP-L-Rha (M00793)
Glycogen biosynthesis, glucose-1P => glycogen/starch (M00854)
Thiamine salvage pathway, HMP/HET => TMP (M00899)
UDP-Galf biosynthesis, UDP-Glc => UDP-Galf (M01004)

Related pathways
Glycolysis / Gluconeogenesis; Citrate cycle (TCA cycle); Pentose phosphate pathway; Pentose and glucuronate interconversions; Fructose and mannose metabolism; Galactose metabolism; Ascorbate and aldarate metabolism; Fatty acid biosynthesis; Fatty acid degradation; Secondary bile acid biosynthesis; Ubiquinone and other terpenoid-quinone biosynthesis; Oxidative phosphorylation; Arginine biosynthesis; Purine metabolism; Pyrimidine metabolism; Alanine, aspartate and glutamate metabolism; Glycine, serine and threonine metabolism; Monobactam biosynthesis; Cysteine and methionine metabolism; Valine, leucine and isoleucine degradation; Valine, leucine and isoleucine biosynthesis; Lysine biosynthesis; Arginine and proline metabolism; Carbapenem biosynthesis; Histidine metabolism; Tyrosine metabolism; Phenylalanine metabolism; Tryptophan metabolism; Phenylalanine, tyrosine and tryptophan biosynthesis; Novobiocin biosynthesis; Taurine and hypotaurine metabolism; Selenocompound metabolism; Cyanoamino acid metabolism; D-Amino acid metabolism; Glutathione metabolism; Starch and sucrose metabolism; Amino sugar and nucleotide sugar metabolism; Streptomycin biosynthesis; Polyketide sugar unit biosynthesis; Acarbose and validamycin biosynthesis; O-Antigen nucleotide sugar biosynthesis; Exopolysaccharide biosynthesis; Peptidoglycan biosynthesis; Teichoic acid biosynthesis; Glycerolipid metabolism; Glycerophospholipid metabolism; Pyruvate metabolism; Chloroalkane and chloroalkene degradation; Naphthalene degradation; Glyoxylate and dicarboxylate metabolism; Propanoate metabolism; Butanoate metabolism; C5-Branched dibasic acid metabolism; One carbon pool by folate; Methane metabolism; Carbon fixation by Calvin cycle; Other carbon fixation pathways; Thiamine metabolism; Riboflavin metabolism; Vitamin B6 metabolism; Nicotinate and nicotinamide metabolism; Pantothenate and CoA biosynthesis; Biotin metabolism; Folate biosynthesis; Porphyrin metabolism; Terpenoid backbone biosynthesis; Nitrogen metabolism; Sulfur metabolism
